# Autophagy - other - Plasmodium falciparum HB3
KEGG pathway pfh04136
Organism: Plasmodium falciparum HB3 (Eukaryotes > Protists > Alveolates > Apicomplexans)
Projected from a reference pathway through KEGG orthologs, so not all of it need apply to this organism.
Class: Cellular Processes > Transport and catabolism

Interactions and regulation (reference wiring, genes placed by orthology):
  Key: -> activation, -| inhibition, => induced expression, =| repressed expression, --- binding, -+- dissociation, ..> indirect effect, -/- lost interaction, ... state change.
  PFHG_01273 [IGBP1] -> PFHG_01383 [PPP2C]
  PFHG_00215 [PIK3C3] -> 1-Phosphatidyl-D-myo-inositol (phosphorylation)

Genes:
  PFHG_01273: conserved hypothetical protein [K17606]
  PFHG_01383: protein phosphatase-beta [K04382; EC 3.1.3.16]
  PFHG_00215: conserved hypothetical protein [K00914; EC 2.7.1.137]
  PFHG_00111: conserved hypothetical protein [K08343]
